One subsystem of AGORA2 Enterococcus faecalis ERV25, a genome-scale metabolic model of Enterococcus faecalis ERV25, version 2.01: 9 reactions and 14 genes.

reaction | equation | compartment | EC | gene rule | PMID
Lysine biosynthesis AAA pathway 2/AcetylCoA to Lysine | N2-Acetyl-L-aminoadipyl-delta-phosphate + Nicotinamide adenine dinucleotide phosphate - reduced => N2-Acetyl-L-aminoadipate semialdehyde + Nicotinamide adenine dinucleotide phosphate + hydrogenphosphate | cytosol | - | WP_002382160.1 or HMPREF1331_RS10790 | -
N2-(D-1-carboxylethyl)-L-lysine:NADP+ oxidoreductase (L-lysine-forming) | Water + Lysopine + Nicotinamide adenine dinucleotide phosphate <=> proton + L-lysine + Nicotinamide adenine dinucleotide phosphate - reduced + Pyruvate | cytosol | - | WP_002382757.1 or HMPREF1331_RS09145 or HMPREF1331_RS08495 or WP_002383380.1 | -
lysine decarboxylase | proton + L-lysine => 1,5-Diaminopentane + Carbon dioxide | cytosol | 4.1.1.18 | - | -
4-hydroxy-tetrahydrodipicolinate synthase | L-Aspartate 4-semialdehyde + Pyruvate <=> 4-hydroxy-tetrahydrodipicolinate + Water + proton | cytosol | - | 1134788.3.1381.peg or 1134788.3.2140.peg | -
4-hydroxy-tetrahydrodipicolinate reductase | 4-hydroxy-tetrahydrodipicolinate + proton + Nicotinamide adenine dinucleotide - reduced <=> Water + Nicotinamide adenine dinucleotide + 2,3,4,5-Tetrahydrodipicolinate | cytosol | - | 1134788.3.735.peg | -
L,L-diaminopimelate aminotransferase (irreversible) | L-glutamate + Water + proton + 2,3,4,5-Tetrahydrodipicolinate => LL-2,6-Diaminoheptanedioate + 2-Oxoglutarate | cytosol | - | 1134788.3.1332.peg | -
diaminopimelate epimerase | LL-2,6-Diaminoheptanedioate <=> meso-2,6-Diaminoheptanedioate | cytosol | 5.1.1.7 | HMPREF1331_RS18960 or WP_002361202.1 | -
Acetyl-L,L-diaminopimelate aminotransferase | 2-Oxoglutarate + N6-Acetyl-LL-2,6-diaminoheptanedioate <=> N Acetyl L 2 amino 6 oxopimelate + L-glutamate | cytosol | 2.6.1.- | 1134788.3.1333.peg | -
N-acetyl-L,L-diaminopimelate deacetylase irreversible | Water + N6-Acetyl-LL-2,6-diaminoheptanedioate => LL-2,6-Diaminoheptanedioate + Acetate | cytosol | - | 1134788.3.2953_17.peg | -

Genes: 1134788.3.1332.peg, 1134788.3.735.peg, 1134788.3.1381.peg, 1134788.3.2140.peg, WP_002382160.1, HMPREF1331_RS10790, 1134788.3.1333.peg, WP_002382757.1, HMPREF1331_RS09145, HMPREF1331_RS08495, WP_002383380.1, 1134788.3.2953_17.peg, HMPREF1331_RS18960, WP_002361202.1

Subsystem: Lysine metabolism